Valine, leucine, and isoleucine metabolism in Bacteroides sp.
Subsystem of Bacteroides sp. 3_1_33FAA (cgj-tang/MAMBO_MCMC_run), a genome-scale metabolic model of Bacteroides sp.. It holds 22 reactions and 14 genes.
The model file names no subsystems; reactions are grouped by the subsystem or pathway that their identifiers have in BiGG, VMH, KEGG or MetaCyc, so a group may be only a fragment of its pathway.

1. dihydroxy-acid dehydratase (2,3-dihydroxy-3-methylbutanoate) (DHAD1), EC 4.2.1.9
   (R)-2,3-Dihydroxy-3-methylbutanoate -> 3-methyl-2-oxobutanoate + H2O  (cytosol)
   Genes: 457391.3.peg.519

2. 3-methyl-2-oxobutanoate synthase (3MOBS), EC 2.3.3.13, 4.1.3.12
   3-Carboxy-3-hydroxy-4-methylpentanoate + CoA + H+ <-> 3-methyl-2-oxobutanoate + Acetyl-CoA + H2O  (cytosol)
   Genes: 457391.3.peg.106

3. valine transaminase (VALTA), EC 2.6.1.42
   2-Oxoglutarate + L-valine <-> 3-methyl-2-oxobutanoate + L-glutamate(1-)  (cytosol)
   Genes: 457391.3.peg.3144

4. isoleucine transaminase (ILETA), EC 2.6.1.42
   2-Oxoglutarate + L-isoleucine <-> 3-methyl-2-oxopentanoate + L-glutamate(1-)  (cytosol)
   Genes: 457391.3.peg.3144

5. leucine transaminase (LEUTA), EC 2.6.1.6
   2-Oxoglutarate + L-leucine <-> 4-methyl-2-oxopentanoate + L-glutamate(1-)  (cytosol)
   Genes: 457391.3.peg.3144

6. citramalate synthase (CITRAMALS)
   Acetyl-CoA + H2O + pyruvate -> (R)-2-Methylmalate + CoA + H+  (cytosol)
   Genes: 457391.3.peg.103

7. 3-isopropylmalate dehydrogenase (EC 1.1.1.85) (IPMDr)
   3-Carboxy-2-hydroxy-4-methylpentanoate + NAD+ <-> 3-Carboxy-4-methyl-2-oxopentanoate + H+ + NADH  (cytosol)
   Genes: 457391.3.peg.102

8. 2-Oxo-4-methyl-3-carboxypentanoate decarboxylation (OMCDC), EC 1.1.1.85
   3-Carboxy-4-methyl-2-oxopentanoate + H+ -> 4-methyl-2-oxopentanoate + CO2  (cytosol)

9. 3-isopropylmalate dehydratase (IPPMIa), EC 4.2.1.33
   3-Carboxy-2-hydroxy-4-methylpentanoate <-> 2-Isopropylmaleate + H2O  (cytosol)
   Genes: 457391.3.peg.104 and 457391.3.peg.105

10. 2-isopropylmalate hydratase (IPPMIb), EC 4.2.1.33
   2-Isopropylmaleate + H2O <-> 3-Carboxy-3-hydroxy-4-methylpentanoate  (cytosol)
   Genes: 0000000.0.peg.104 and 0000000.0.peg.105

11. ketol-acid reductoisomerase (2,3-dihydroxy-3-methylbutanoate) (KARA1), EC 1.1.1.86
   (R)-2,3-Dihydroxy-3-methylbutanoate + NADP+ <-> (S)-2-Acetolactate + H+ + NADPH  (cytosol)
   Genes: 457391.3.peg.515

12. (S)-2-Acetolactate isomerase (ALACI), EC 5.4.99.3, 1.1.1.86
   (S)-2-Acetolactate <-> 2-Oxo-3-hydroxyisovalerate  (cytosol)
   Genes: 0000000.0.peg.515

13. ketol-acid reductoisomerase (2,3-dihydroxy-3-methylbutanoate) (KARA3), EC 1.1.1.86
   (R)-2,3-Dihydroxy-3-methylbutanoate + NADP+ <-> 2-Oxo-3-hydroxyisovalerate + H+ + NADPH  (cytosol)
   Genes: 457391.3.peg.515

14. Leucine oxidation by gut bacteria (LEUO)
   2 H2O + 3 L-leucine -> CO2 + 2 Isocaproate + Isovalerate, 3-Methylbutanoate + 3 Ammonium  (cytosol)

15. L-threonine deaminase (THRD_L), EC 4.3.1.19
   L-threonine -> 2-Oxobutanoate + Ammonium  (cytosol)
   Genes: 457391.3.peg.1452

16. (S)-2-Aceto-2-hydroxybutanoate pyruvate-lyase (carboxylating) (ACHBPL), EC 2.2.1.6
   2-Oxobutanoate + Hydroxy ethyl Thiamin diphosphate <-> (S)-2-Aceto-2-hydroxybutanoate + Thiamine diphosphate  (cytosol)
   Genes: 457391.3.peg.517 and 457391.3.peg.518

17. (S)-2-Aceto-2-hydroxybutanoate isomerase (2AHBUTI), EC 1.1.1.86, 5.4.99.3
   (S)-2-Aceto-2-hydroxybutanoate <-> (R)-3-Hydroxy-3-methyl-2-oxopentanoate  (cytosol)
   Genes: 0000000.0.peg.515

18. (R)-2,3-Dihydroxy-3-methylpentanoate:NADP+ oxidoreductase (23DHMPO), EC 1.1.1.86
   (R)-2,3-Dihydroxy-3-methylpentanoate + NADP+ <-> (R)-3-Hydroxy-3-methyl-2-oxopentanoate + H+ + NADPH  (cytosol)
   Genes: 0000000.0.peg.515

19. ketol-acid reductoisomerase (2-Acetolactate) (KARA2), EC 1.1.1.86
   (S)-2-Aceto-2-hydroxybutanoate + H+ + NADPH <-> (R)-2,3-Dihydroxy-3-methylpentanoate + NADP+  (cytosol)
   Genes: 457391.3.peg.515

20. Dihydroxy-acid dehydratase (2,3-dihydroxy-3-methylpentanoate) (DHAD2), EC 4.2.1.9
   (R)-2,3-Dihydroxy-3-methylpentanoate -> 3-methyl-2-oxopentanoate + H2O  (cytosol)
   Genes: 457391.3.peg.519

21. Lipoamide synthase (LPAMS), EC 1.2.4.1
   S-Acetyldihydrolipoamide + Thiamine diphosphate -> Hydroxy ethyl Thiamin diphosphate + lipoamide  (cytosol)

22. Valine oxidation by gut bacteria (VALO)
   4 H2O + 5 L-valine -> CO2 + H+ + 6 Isobutyrate, 2-Methylpropanoate + 5 Ammonium  (cytosol)